One subsystem of AGORA 1.03 Campylobacter hominis ATCC BAA-381, a genome-scale metabolic model of Campylobacter hominis ATCC BAA-381: 31 reactions and 19 genes.

1. glucosamine-1-phosphate N-acetyltransferase, EC 2.3.1.157, 2.3.1.4
   Acetyl-CoA + D-Glucosamine 1-phosphate -> N-Acetyl-D-glucosamine 1-phosphate + CoA + H+  (cytosol)
   Genes: 6666666.58932.peg.963

2. glutamine synthetase (uaaAgld), EC 6.3.1.2
   ATP + Ammonium + Undecaprenyl-diphospho-N-acetylmuramoyl-(N-acetylglucosamine)-L-alanyl-D-glutamyl-L-lysyl-D-alanyl-D-alanine -> ADP + H+ + phosphate + Undecaprenyl-diphospho-N-acetylmuramoyl-(N-acetylglucosamine)-L-alanyl-D-glutaminyl-L-lysyl-D-alanyl-D-alanine  (cytosol)
   Genes: 6666666.58932.peg.1674

3. Hexadecanoyl(palmitoyl)-glycerol-3-phosphate O-acyltransferase
   Glycerol 3-phosphate + fa6coa,Iso-C16:0 CoA Isohexadecanoyl-CoA <-> 1-hexadecanoyl-sn-glycerol 3-phosphate + CoA  (cytosol)
   Genes: 6666666.58932.peg.1485 and 6666666.58932.peg.1472

4. phosphoglucosamine mutase, EC 5.4.2.10
   D-Glucosamine 1-phosphate <-> D-Glucosamine 6-phosphate  (cytosol)
   Genes: 6666666.58932.peg.1754

5. Polyglycerol-phosphate alpha-glucosyltransferase
   Prenol-45n teichoic acid + 45 UDPglucose <-> 45 H+ + Prenol-45n teichoic acid-glucose substituted + 45 UDP  (cytosol)
   Genes: 6666666.58932.peg.659 or 6666666.58932.peg.1456 or 6666666.58932.peg.661

6. Stearoyl-glycerol-3-phosphate O-acyltransferase
   Glycerol 3-phosphate + Stearoyl-CoA (n-C18:0CoA) -> 1-octadecanoyl-sn-glycerol 3-phosphate + CoA  (cytosol)
   Genes: 6666666.58932.peg.1485 and 6666666.58932.peg.1472

7. Tetradecanoyl-CoA(myristoyl)-glycerol-3-phosphate O-acyltransferase
   Glycerol 3-phosphate + Tetradecanoyl-CoA (n-C14:0CoA) <-> 1-tetradecanoyl-sn-glycerol 3-phosphate + CoA  (cytosol)
   Genes: 6666666.58932.peg.1485 and 6666666.58932.peg.1472

8. DTDP-4-Dehydrorhamnose 3, 5-Epimerase, EC 5.1.3.13
   dTDP-4-dehydro-6-deoxy-alpha-D-glucose(2-) -> dTDP-4-dehydro-6-deoxy-L-mannose(2-)  (cytosol)

9. Myristoyl-lipoteichoic acid synthesis n=24 linked glucose substituted
   Myristoyllipoteichoic acid (n=24), linked, unsubstituted + 24 UDPglucose <-> 24 H+ + Myristoyllipoteichoic acid (n=24), linked, glucose substituted + 24 UDP  (cytosol)
   Genes: 6666666.58932.peg.659 or 6666666.58932.peg.1456 or 6666666.58932.peg.661

10. Palmitoyl-lipoteichoic acid synthesis n=24 linked glucose substituted
   Palmitoyllipoteichoic acid (n=24), linked, unsubstituted + 24 UDPglucose <-> 24 H+ + Palmitoyllipoteichoic acid (n=24), linked, glucose substituted + 24 UDP  (cytosol)
   Genes: 6666666.58932.peg.659 or 6666666.58932.peg.1456 or 6666666.58932.peg.661

11. Stearoyl-lipoteichoic acsd synthesis n=24 linked glucose substituted
   Stearoyllipoteichoic acid (n=24), linked, unsubstituted + 24 UDPglucose <-> 24 H+ + Stearoyllipoteichoic acid (n=24), linked, glucose substituted + 24 UDP  (cytosol)
   Genes: 6666666.58932.peg.659 or 6666666.58932.peg.1456 or 6666666.58932.peg.661

12. Anteisopentadecanoyl-lipoteichoic acid synthesis n=24 linked glucose substituted
   Anteisopentadecanoyllipoteichoic acid (n=24), linked, unsubstituted + 24 UDPglucose <-> Anteisopentadecanoyllipoteichoic acid (n=24), linked, glucose substituted + 24 H+ + 24 UDP  (cytosol)
   Genes: 6666666.58932.peg.659 or 6666666.58932.peg.1456 or 6666666.58932.peg.661

13. Anteisoheptadecanoyl-lipoteichoic acid synthesis n=24 linked glucose substituted
   Anteisoheptadecanoyllipoteichoic acid (n=24), linked, unsubstituted + 24 UDPglucose <-> Anteisoheptadecanoyllipoteichoic acid (n=24), linked, glucose substituted + 24 H+ + 24 UDP  (cytosol)
   Genes: 6666666.58932.peg.659 or 6666666.58932.peg.1456 or 6666666.58932.peg.661

14. Isotetradecanoyl-lipoteichoic acid synthesis n=24 linked glucose substituted
   Isotetradecanoyllipoteichoic acid (n=24), linked, unsubstituted + 24 UDPglucose <-> 24 H+ + Isotetradecanoyllipoteichoic acid (n=24), linked, glucose substituted + 24 UDP  (cytosol)
   Genes: 6666666.58932.peg.659 or 6666666.58932.peg.1456 or 6666666.58932.peg.661

15. Isopentadecanoyl-lipoteichoic acid synthesis n=24 linked glucose substituted
   Isopentadecanoyllipoteichoic acid (n=24), linked, unsubstituted + 24 UDPglucose <-> 24 H+ + Isopentadecanoyllipoteichoic acid (n=24), linked, glucose substituted + 24 UDP  (cytosol)
   Genes: 6666666.58932.peg.659 or 6666666.58932.peg.1456 or 6666666.58932.peg.661

16. Isohexadecanoyl-lipoteichoic acid synthesis n=24 linked glucose substituted
   Isohexadecanoyllipoteichoic acid (n=24), linked, unsubstituted + 24 UDPglucose <-> 24 H+ + Isohexadecanoyllipoteichoic acid (n=24), linked, glucose substituted + 24 UDP  (cytosol)
   Genes: 6666666.58932.peg.659 or 6666666.58932.peg.1456 or 6666666.58932.peg.661

17. Isoheptadecanoyl-lipoteichoic acid synthesis n=24 linked glucose substituted
   Isoheptadecanoyllipoteichoic acid (n=24), linked, unsubstituted + 24 UDPglucose <-> 24 H+ + Isoheptadecanoyllipoteichoic acid (n=24), linked, glucose substituted + 24 UDP  (cytosol)
   Genes: 6666666.58932.peg.659 or 6666666.58932.peg.1456 or 6666666.58932.peg.661

18. UDP-N-acetylenolpyruvoylglucosamine reductase, EC 1.3.1.98
   H+ + NADPH + UDP-N-acetyl-3-O-(1-carboxyvinyl)-D-glucosamine -> NADP+ + UDP-N-acetylmuramate  (cytosol)
   Genes: 6666666.58932.peg.341

19. UDP-N-acetylmuramoyl-L-alanine synthetase, EC 6.3.2.8
   L-alanine + ATP + UDP-N-acetylmuramate -> ADP + H+ + phosphate + UDP-N-acetylmuramoyl-L-alanine  (cytosol)
   Genes: 6666666.58932.peg.1654

20. UDP-N-acetylmuramoyl-L-alanyl-D-glutamate synthetase, EC 6.3.2.9
   ATP + D-Glutamate + UDP-N-acetylmuramoyl-L-alanine -> ADP + H+ + phosphate + UDP-N-acetylmuramoyl-L-alanyl-D-glutamate  (cytosol)
   Genes: 6666666.58932.peg.1569

21. UDP-N-acetylmuramoyl-L-alanyl-D-glutamyl-meso-2,6-diaminopimelate synthetase, EC 6.3.2.13
   meso-2,6-Diaminoheptanedioate + ATP + UDP-N-acetylmuramoyl-L-alanyl-D-glutamate -> ADP + H+ + phosphate + UDP-N-acetylmuramoyl-L-alanyl-D-gamma-glutamyl-meso-2,6-diaminopimelate  (cytosol)
   Genes: 6666666.58932.peg.199

22. UDP-N-acetylmuramoyl-L-alanyl-D-glutamyl-meso-2,6-diaminopimeloyl-D-alanyl-D-alanine synthetase, EC 6.3.2.10
   D-Alanyl-D-alanine + ATP + UDP-N-acetylmuramoyl-L-alanyl-D-gamma-glutamyl-meso-2,6-diaminopimelate -> ADP + H+ + phosphate + UDP-N-acetylmuramoyl-L-alanyl-D-glutamyl-meso-2,6-diaminopimeloyl-D-alanyl-D-alanine  (cytosol)
   Genes: 6666666.58932.peg.926

23. phospho-N-acetylmuramoyl-pentapeptide-transferase (meso-2,6-diaminopimelate), EC 2.7.8.13
   Undecaprenyl phosphate + UDP-N-acetylmuramoyl-L-alanyl-D-glutamyl-meso-2,6-diaminopimeloyl-D-alanyl-D-alanine -> Undecaprenyl-diphospho-N-acetylmuramoyl-L-alanyl-D-glutamyl-meso-2,6-diaminopimeloyl-D-alanyl-D-alanine + UMP  (cytosol)
   Genes: 6666666.58932.peg.1568

24. UDP-N-acetylglucosamine-N-acetylmuramyl-(pentapeptide)pyrophosphoryl-undecaprenol N-acetylglucosamine transferase, EC 2.4.1.227
   UDP-N-acetyl-alpha-D-glucosamine(2-) + Undecaprenyl-diphospho-N-acetylmuramoyl-L-alanyl-D-glutamyl-meso-2,6-diaminopimeloyl-D-alanyl-D-alanine -> H+ + Undecaprenyl-diphospho-N-acetylmuramoyl-(N-acetylglucosamine)-L-ala-D-glu-meso-2,6-diaminopimeloyl-D-ala-D-ala + UDP  (cytosol)
   Genes: 6666666.58932.peg.1042

25. glutamine synthetase (uaagmda), EC 6.3.1.2
   ATP + Ammonium + Undecaprenyl-diphospho-N-acetylmuramoyl-(N-acetylglucosamine)-L-ala-D-glu-meso-2,6-diaminopimeloyl-D-ala-D-ala -> ADP + H+ + phosphate + Undecaprenyl-diphospho-N-acetylmuramoyl-(N-acetylglucosamine)-L-alanyl-D-glutaminyl-meso-2,6-diaminopimeloyl-D-alanyl-D-alanine  (cytosol)
   Genes: 6666666.58932.peg.1674

26. Peptidoglycan subunit synthesis
   Peptidoglycan polymer (n-1 subunits) + H+ + Undecaprenyl-diphospho-N-acetylmuramoyl-(N-acetylglucosamine)-L-ala-D-glu-meso-2,6-diaminopimeloyl-D-ala-D-ala -> Peptidoglycan polymer (n subunits) + CO2 + Undecaprenyl diphosphate  (cytosol)
   Genes: 6666666.58932.peg.978 or 6666666.58932.peg.1430

27. undecaprenyl-diphosphatase
   H2O + Undecaprenyl diphosphate -> H+ + phosphate + Undecaprenyl phosphate  (cytosol)
   Genes: 6666666.58932.peg.444

28. phospho-N-acetylmuramoyl-pentapeptide-transferase (gamma-glutamate), EC 2.7.8.13
   UDP-N-acetylmuramoyl-L-alanyl-gamma-D-glutamyl-L-lysyl-D-alanyl-D-alanine + Undecaprenyl phosphate -> Undecaprenyl-diphospho-N-acetylmuramoyl-L-alanyl-gamma-D-glutamyl-L-lysyl-D-alanyl-D-alanine + UMP  (cytosol)
   Genes: 6666666.58932.peg.1568

29. UDP-N-acetylglucosamine-N-acetylmuramyl-(pentapeptide)pyrophosphoryl-undecaprenol N-acetylglucosamine transferase, EC 2.4.1.227
   Undecaprenyl-diphospho-N-acetylmuramoyl-L-alanyl-gamma-D-glutamyl-L-lysyl-D-alanyl-D-alanine + UDP-N-acetyl-alpha-D-glucosamine(2-) -> H+ + Undecaprenyl-diphospho-N-acetylmuramoyl-(N-acetylglucosamine)-L-alanyl-gamma-D-glutamyl-L-lysyl-D-alanyl-D-alanine + UDP  (cytosol)
   Genes: 6666666.58932.peg.1042

30. glutamine synthetase (uaaGgla), EC 6.3.1.2, 6.3.5.-
   ATP + Ammonium + Undecaprenyl-diphospho-N-acetylmuramoyl-(N-acetylglucosamine)-L-alanyl-gamma-D-glutamyl-L-lysyl-D-alanyl-D-alanine -> ADP + H+ + phosphate + Undecaprenyl-diphospho-N-acetylmuramoyl-(N-acetylglucosamine)-L-alanyl-D-isoglutaminyl-L-lysyl-D-alanyl-D-alanine  (cytosol)
   Genes: 6666666.58932.peg.1674

31. URFGTT, EC 2.1.1.163, 2.1.1.201
   2-Octaprenyl-6-methoxy-1,4-benzoquinone + S-Adenosyl-L-methionine -> 2-Octaprenyl-3-methyl-6-methoxy-1,4-benzoquinone + S-Adenosyl-L-homocysteine + H+  (cytosol)
   Genes: 6666666.58932.peg.1287

Subsystem: Cell wall biosynthesis